One subsystem of Path2Models BMID000000141980, a genome-scale metabolic model of Prevotella ruminicola (strain ATCC 19189 / JCM 8958 / 23): 82 reactions and 84 genes.
The model assigns no subsystems; reactions are grouped by the KEGG pathway of their KEGG reaction, so a group may be only a fragment of its pathway. Arrows are two-way because the pipeline did not curate directions.

1. ATP:pyruvate 2-O-phosphotransferase, EC 2.7.1.40
   pyruvate + ATP <=> H(+) + ADP + phosphoenolpyruvate  (intracellular)
   Genes: pyk or MetaCyc_GHX6_661_MONOMER

2. GTP:pyruvate 2-O-phosphotransferase, EC 2.7.1.40
   H(+) + pyruvate + GTP <=> H(+) + GDP(2-) + phosphoenolpyruvate  (intracellular)
   Genes: pyk

3. IMP:L-aspartate ligase (GDP-forming), EC 6.3.4.4
   H(+) + IMP(2-) + L-aspartate(1-) + GTP <=> 2 H(+) + GDP(2-) + N(6)-(1,2-dicarboxylatoethyl)-AMP(4-) + phosphate  (intracellular)
   Genes: PRU_RS05115 or MetaCyc_GHX6_954_MONOMER

4. N6-(1,2-dicarboxyethyl)AMP AMP-lyase (fumarate-forming), EC 4.3.2.2
   AMP + fumarate(2-) <=> N(6)-(1,2-dicarboxylatoethyl)-AMP(4-)  (intracellular)
   Genes: purB or MetaCyc_GHX6_55_MONOMER

5. ATP:GMP phosphotransferase, EC 2.7.4.8
   H(+) + GMP(3-) + ATP <=> GDP(2-) + ADP  (intracellular)
   Genes: gmk or MetaCyc_GHX6_2472_MONOMER

6. polyribonucleotide:phosphate guanylyltransferase, EC 2.7.7.8
   A 3'-phosphopolynucleotide + phosphate <=> GDP(2-) + A 3'-phosphopolynucleotide  (intracellular)
   Genes: pnp

7. polyribonucleotide:phosphate adenylyltransferase, EC 2.7.7.8
   A 3'-phosphopolynucleotide + phosphate <=> A 3'-phosphopolynucleotide + ADP  (intracellular)
   Genes: pnp

8. ATP:polynucleotide adenylyltransferase, EC 2.7.7.19, 2.7.7.48, 2.7.7.6
   ATP + A 3'-phosphopolynucleotide <=> diphosphate(3-) + A 3'-phosphopolynucleotide  (intracellular)
   Genes: PRU_RS10775 or rpoC or rpoB

9. GTP:RNA guanylyltransferase (DNA-directed), EC 2.7.7.48, 2.7.7.6
   A 3'-phosphopolynucleotide + GTP <=> diphosphate(3-) + A 3'-phosphopolynucleotide  (intracellular)
   Genes: PRU_RS10775 or rpoC or rpoB

10. 5-phosphoribosylamine:diphosphate phospho-alpha-D-ribosyltransferase (glutamate-amidating), EC 2.4.2.14
   H2O + L-glutamine zwitterion + 5-phosphoribosyl diphosphate <=> diphosphate(3-) + 5-phosphonato-D-ribosylaminium(1-) + L-glutamate  (intracellular)
   Genes: PRU_RS02810 or PRU_RS10195 or MetaCyc_GHX6_536_MONOMER

11. Xanthosine-5'-phosphate:L-glutamine amido-ligase (AMP-forming), EC 6.3.4.1, 6.3.5.2
   H2O + 5'-xanthylate(2-) + ATP + L-glutamine zwitterion <=> 2 H(+) + diphosphate(3-) + GMP(3-) + AMP + L-glutamate  (intracellular)
   Genes: guaA or MetaCyc_GHX6_1905_MONOMER or MetaCyc_GHX6_1622_MONOMER

12. 5'-Phosphoribosylformylglycinamide:L-glutamine amido-ligase (ADP-forming), EC 6.3.5.3
   H2O + ATP + L-glutamine zwitterion + N(2)-formyl-N(1)-(5-phospho-D-ribosyl)glycinamide(2-) <=> H(+) + 2-(Formamido)-N1-(5-prime-phosphoribosyl)acetamidine + ADP + L-glutamate + phosphate  (intracellular)
   Genes: purL or MetaCyc_GHX6_2587_MONOMER

13. 2-(Formamido)-N1-(5-phosphoribosyl)acetamidine cyclo-ligase (ADP-forming), EC 6.3.3.1
   H(+) + ATP + 2-(Formamido)-N1-(5-prime-phosphoribosyl)acetamidine <=> H(+) + 5-amino-1-(5-phosphonato-D-ribosyl)imidazol-3-ium + ADP + phosphate  (intracellular)
   Genes: PRU_RS03670 or MetaCyc_GHX6_696_MONOMER

14. 1-(5-phospho-D-ribosyl)-5-amino-4-imidazolecarboxylate carboxy-lyase, EC 4.1.1.21
   2 H(+) + 5-amino-1-(5-phosphonato-D-ribosyl)imidazole-4-carboxylate <=> CO(2) + 5-amino-1-(5-phosphonato-D-ribosyl)imidazol-3-ium  (intracellular)
   Genes: MetaCyc_GHX6_2774_MONOMER

15. 5-amino-1-(5-phospho-D-ribosyl)imidazole:carbon-dioxide ligase (ADP-forming), EC 6.3.4.18
   2 H(+) + 5-carboxylatoamino-1-(5-O-phosphonato-D-ribosyl)imidazole(3-) + ADP + phosphate <=> ATP + 5-amino-1-(5-phosphonato-D-ribosyl)imidazol-3-ium + bicarbonate  (intracellular)
   Genes: MetaCyc_GHX6_170_MONOMER

16. Xanthosine-5'-phosphate:ammonia ligase (AMP-forming), EC 6.3.4.1, 6.3.5.2
   2 H(+) + diphosphate(3-) + GMP(3-) + AMP <=> NH4(+) + 5'-xanthylate(2-) + ATP  (intracellular)
   Genes: guaA or MetaCyc_GHX6_1622_MONOMER

17. Guanine aminohydrolase, EC 3.5.4.3
   H(+) + H2O + guanine <=> NH4(+) + 9H-xanthine  (intracellular)
   Genes: MetaCyc_GHX6_1502_MONOMER

18. Deoxyadenosine aminohydrolase, EC 3.5.4.17, 3.5.4.4
   H(+) + H2O + 2'-deoxyadenosine <=> NH4(+) + 2'-deoxyinosine  (intracellular)

19. Deoxyinosine:orthophosphate ribosyltransferase, EC 2.4.2.1, 2.4.2.4
   hypoxanthine + 2-deoxy-alpha-D-ribose 1-phosphate(2-) <=> phosphate + 2'-deoxyinosine  (intracellular)
   Genes: PRU_RS01550 or MetaCyc_GHX6_673_MONOMER

20. Adenosine aminohydrolase, EC 3.5.4.4
   H(+) + H2O + adenosine <=> NH4(+) + inosine  (intracellular)

21. Inosine 5'-monophosphate phosphohydrolase, EC 3.1.3.1, 3.1.3.31, 3.1.3.5
   inosine + phosphate <=> IMP(2-) + H2O  (intracellular)
   Genes: surE or MetaCyc_GHX6_1610_MONOMER

22. IMP:NAD+ oxidoreductase, EC 1.1.1.205
   H(+) + NADH(2-) + 5'-xanthylate(2-) <=> IMP(2-) + H2O + NAD(+)  (intracellular)
   Genes: guaB or MetaCyc_GHX6_31_MONOMER

23. IMP:diphosphate phospho-D-ribosyltransferase, EC 2.4.2.8
   hypoxanthine + 5-phosphoribosyl diphosphate <=> diphosphate(3-) + IMP(2-)  (intracellular)
   Genes: hpt or MetaCyc_GHX6_562_MONOMER or MetaCyc_GHX6_2785_MONOMER

24. Inosine 5'-triphosphate pyrophosphohydrolase, EC 3.6.1.-, 3.6.1.19, 3.6.1.8
   H2O + ITP(3-) <=> H(+) + diphosphate(3-) + IMP(2-)  (intracellular)
   Genes: mazG or PRU_2528

25. IMP 1,2-hydrolase (decyclizing), EC 2.1.2.3, 3.5.4.10
   IMP(2-) + H2O <=> 5-formamido-1-(5-phospho-D-ribosyl)imidazole-4-carboxamide(2-)  (intracellular)
   Genes: PRU_RS08835 or PRU_RS09960 or MetaCyc_GHX6_1653_MONOMER

26. 10-Formyltetrahydrofolate:5'-phosphoribosyl-5-amino-4-imidazolecarboxamide formyltransferase, EC 2.1.2.3
   10-formyltetrahydrofolate(2-) + 5-amino-1-(5-phospho-D-ribosyl)imidazole-4-carboxamide(2-) <=> 5-formamido-1-(5-phospho-D-ribosyl)imidazole-4-carboxamide(2-) + (6S)-5,6,7,8-tetrahydrofolate  (intracellular)
   Genes: PRU_RS08835 or PRU_RS09960 or purT or purN or MetaCyc_GHX6_1862_MONOMER

27. 5-formaminoimidazole-4-carboxamide-1-beta-D-ribofuranosyl 5'-monophosphate synthetase, EC 6.3.4.-
   ATP + 5-amino-1-(5-phospho-D-ribosyl)imidazole-4-carboxamide(2-) + formate <=> 5-formamido-1-(5-phospho-D-ribosyl)imidazole-4-carboxamide(2-) + ADP + phosphate  (intracellular)
   Genes: PRU_RS08835 or PRU_RS09960

28. 10-Formyltetrahydrofolate:5'-phosphoribosylglycinamide formyltransferase, EC 2.1.2.2
   H(+) + N(2)-formyl-N(1)-(5-phospho-D-ribosyl)glycinamide(2-) + (6S)-5,6,7,8-tetrahydrofolate <=> 10-formyltetrahydrofolate(2-) + N(1)-(5-phospho-D-ribosyl)glycinamide(1-)  (intracellular)
   Genes: purT or purN or PRU_RS08835 or PRU_RS09960 or MetaCyc_GHX6_1973_MONOMER

29. 5-Phospho-D-ribosylamine:glycine ligase (ADP-forming), EC 6.3.4.13
   H(+) + N(1)-(5-phospho-D-ribosyl)glycinamide(1-) + ADP + phosphate <=> glycine + ATP + 5-phosphonato-D-ribosylaminium(1-)  (intracellular)
   Genes: purD or MetaCyc_GHX6_1745_MONOMER

30. 5'-Inosinate phosphoribohydrolase, EC 3.2.2.12
   hypoxanthine + D-ribose 5-phosphate <=> IMP(2-) + H2O  (intracellular)
   Genes: hpt

31. Deoxyadenosine 5'-triphosphate:DNA deoxynucleotidyltransferase (DNA-directed), EC 2.7.7.7
   diphosphate(3-) + DNA <=> dATP + DNA  (intracellular)
   Genes: holA or PRU_RS04270 or dnaN or PRU_RS06190 or PRU_RS08380 or PRU_RS08795 or dnaE or polA or PRU_RS14425

32. 2'-Deoxyadenosine 5'-triphosphate:oxydized-thioredoxin 2'-oxidoreductase, EC 1.17.4.2
   thioredoxin + ATP <=> thioredoxin disulfide + H2O + dATP  (intracellular)
   Genes: nrdD or PRU_RS14635

33. dATP:pyruvate 2-O-phosphotransferase, EC 2.7.1.40
   pyruvate + dATP <=> H(+) + dADP + phosphoenolpyruvate  (intracellular)
   Genes: pyk

34. ATP:dAMP phosphotransferase, EC 2.7.4.11, 2.7.4.3
   dADP + ADP <=> ATP + dAMP  (intracellular)
   Genes: PRU_RS14725

35. 2'-Deoxyadenosine 5'-monophosphate phosphohydrolase, EC 3.1.3.5
   H2O + dAMP <=> 2'-deoxyadenosine + phosphate  (intracellular)
   Genes: surE

36. Deoxyadenosine:orthophosphate ribosyltransferase, EC 2.4.2.1, 2.4.2.4
   adenine + 2-deoxy-alpha-D-ribose 1-phosphate(2-) <=> 2'-deoxyadenosine + phosphate  (intracellular)
   Genes: PRU_RS01550 or MetaCyc_GHX6_673_MONOMER

37. ATP:deoxyadenosine 5'-phosphotransferase, EC 2.7.1.74, 2.7.1.76
   H(+) + dAMP + ADP <=> ATP + 2'-deoxyadenosine  (intracellular)
   Genes: surE or MetaCyc_GHX6_2761_MONOMER or MetaCyc_GHX6_2762_MONOMER

38. ATP:dADP phosphotransferase, EC 2.7.4.6
   ATP + dADP <=> dATP + ADP  (intracellular)
   Genes: pyk

39. 2'-Deoxyadenosine 5'-diphosphate:oxidized-thioredoxin 2'-oxidoreductase, EC 1.17.4.1
   thioredoxin + ADP <=> thioredoxin disulfide + H2O + dADP  (intracellular)

40. 2'-Deoxyguanosine 5'-triphosphate:oxydized-thioredoxin 2'-oxidoreductase, EC 1.17.4.2
   thioredoxin + GTP <=> thioredoxin disulfide + H2O + dGTP(3-)  (intracellular)
   Genes: nrdD or PRU_RS14635

41. Deoxyguanosine 5'-triphosphate:DNA deoxynucleotidyltransferase (DNA-directed), EC 2.7.7.7
   diphosphate(3-) + DNA <=> dGTP(3-) + DNA  (intracellular)
   Genes: holA or PRU_RS04270 or dnaN or PRU_RS06190 or PRU_RS08380 or PRU_RS08795 or dnaE or polA or PRU_RS14425

42. dGTP triphosphohydrolase, EC 3.1.5.1
   H2O + dGTP(3-) <=> H(+) + triphosphate(4-) + 2'-deoxyguanosine  (intracellular)
   Genes: dgt or MetaCyc_GHX6_2832_MONOMER

43. Deoxyguanosine:orthophosphate ribosyltransferase, EC 2.4.2.1, 2.4.2.4
   guanine + 2-deoxy-alpha-D-ribose 1-phosphate(2-) <=> 2'-deoxyguanosine + phosphate  (intracellular)
   Genes: PRU_RS01550 or MetaCyc_GHX6_673_MONOMER

44. 2'-Deoxyguanosine 5'-monophosphate phosphohydrolase, EC 3.1.3.2, 3.1.3.31, 3.1.3.5, 3.1.3.6, 3.6.1.11
   H2O + dGMP(2-) <=> 2'-deoxyguanosine + phosphate  (intracellular)
   Genes: surE

45. ATP:deoxyguanosine 5'-phosphotransferase, EC 2.7.1.113, 2.7.1.74
   H(+) + dGMP(2-) + ADP <=> ATP + 2'-deoxyguanosine  (intracellular)
   Genes: surE or MetaCyc_GHX6_2761_MONOMER or MetaCyc_GHX6_2762_MONOMER

46. 2'-Deoxyguanosine 5'-triphosphate diphosphohydrolase, EC 3.5.4.25, 3.6.1.-, 3.6.1.19, 3.6.1.23, 3.6.1.55, 3.6.1.56
   H2O + dGTP(3-) <=> H(+) + diphosphate(3-) + dGMP(2-)  (intracellular)
   Genes: mazG or PRU_2528

47. ATP:dGMP phosphotransferase, EC 2.7.4.12, 2.7.4.8
   dGDP + ADP <=> ATP + dGMP(2-)  (intracellular)
   Genes: gmk

48. AMP:diphosphate phospho-D-ribosyltransferase, EC 2.4.2.7, 2.4.2.8
   adenine + 5-phosphoribosyl diphosphate <=> diphosphate(3-) + AMP  (intracellular)
   Genes: PRU_RS12735 or MetaCyc_GHX6_2404_MONOMER

49. XMP:pyrophosphate phosphoribosyltransferase, EC 2.4.2.22, 2.4.2.8
   9H-xanthine + 5-phosphoribosyl diphosphate <=> diphosphate(3-) + 5'-xanthylate(2-)  (intracellular)
   Genes: hpt or PRU_RS02945 or MetaCyc_GHX6_562_MONOMER

50. GMP:diphosphate 5-phospho-alpha-D-ribosyltransferase, EC 2.4.2.22, 2.4.2.7, 2.4.2.8
   guanine + 5-phosphoribosyl diphosphate <=> diphosphate(3-) + GMP(3-)  (intracellular)
   Genes: hpt or PRU_RS02945 or PRU_RS12735 or MetaCyc_GHX6_562_MONOMER or MetaCyc_GHX6_2785_MONOMER

51. Guanosine 5'-monophosphate phosphohydrolase, EC 3.1.3.1, 3.1.3.2, 3.1.3.25, 3.1.3.31, 3.1.3.5, 3.1.3.6, 3.6.1.11
   guanosine + phosphate <=> GMP(3-) + H2O  (intracellular)
   Genes: surE or MetaCyc_GHX6_1610_MONOMER

52. GTP diphosphohydrolase (diphosphate-forming), EC 3.5.4.25, 3.6.1.19, 3.6.1.55, 3.6.1.8, 3.6.1.9
   H2O + GTP <=> H(+) + diphosphate(3-) + GMP(3-)  (intracellular)
   Genes: mazG or PRU_2528

53. XTP pyrophosphohydrolase, EC 3.6.1.-, 3.6.1.19
   H(+) + diphosphate(3-) + 5'-xanthylate(2-) <=> XTP(3-) + H2O  (intracellular)
   Genes: mazG or PRU_2528

54. 2'-Deoxyinosine-5'-triphosphate pyrophosphohydrolase, EC 3.6.1.-, 3.6.1.19
   dITP + H2O <=> H(+) + diphosphate(3-) + dIMP  (intracellular)
   Genes: mazG or PRU_2528

55. 1-(5'-Phosphoribosyl)-5-amino-4-imidazolecarboxamide:pyrophosphate phosphoribosyltransferase, EC 2.4.2.7
   5-phosphoribosyl diphosphate + 5-amino-4-imidazolecarboxyamide <=> diphosphate(3-) + 5-amino-1-(5-phospho-D-ribosyl)imidazole-4-carboxamide(2-)  (intracellular)
   Genes: PRU_RS12735

56. 1-(5'-Phosphoribosyl)-5-amino-4-(N-succinocarboxamide)-imidazole AMP-lyase, EC 4.3.2.2
   (2S)-2-[5-amino-1-(5-O-phosphonato-beta-D-ribosyl)imidazole-4-carboxamido]succinate <=> 5-amino-1-(5-phospho-D-ribosyl)imidazole-4-carboxamide(2-) + fumarate(2-)  (intracellular)
   Genes: purB or MetaCyc_GHX6_55_MONOMER

57. guanosine-3',5'-bis(diphosphate) 3'-diphosphohydrolase, EC 3.1.7.2
   H(+) + guanosine 3',5'-bis(diphosphate) + H2O <=> diphosphate(3-) + GDP(2-)  (intracellular)
   Genes: MetaCyc_GHX6_1164_MONOMER

58. ATP:GDP phosphotransferase, EC 2.7.4.6, 2.7.4.8
   H(+) + GTP + ADP <=> ATP + GDP(2-)  (intracellular)
   Genes: pyk

59. GTP phosphohydrolase, EC 3.6.1.15, 3.6.1.3, 3.6.1.5, 3.6.5.-, 3.6.5.1, 3.6.5.2, 3.6.5.3, 3.6.5.4, 3.6.5.5, 3.6.5.6, 3.6.5.n1
   H(+) + H2O + GTP <=> H(+) + GDP(2-) + phosphate  (intracellular)
   Genes: MetaCyc_GHX6_74_MONOMER or MetaCyc_GHX6_2857_MONOMER or MetaCyc_GHX6_2622_MONOMER

60. 2'-Deoxyguanosine 5'-diphosphate:oxidized-thioredoxin 2'-oxidoreductase, EC 1.17.4.1
   thioredoxin + GDP(2-) <=> thioredoxin disulfide + H2O + dGDP  (intracellular)

61. dGTP:pyruvate 2-O-phosphotransferase, EC 2.7.1.40
   pyruvate + dGTP(3-) <=> H(+) + dGDP + phosphoenolpyruvate  (intracellular)
   Genes: pyk

62. ATP:dGDP phosphotransferase, EC 2.7.4.6
   H(+) + ATP + dGDP <=> dGTP(3-) + ADP  (intracellular)
   Genes: pyk

63. ATP diphosphate-lyase (cyclizing; 3',5'-cyclic-AMP-forming), EC 4.6.1.1
   ATP <=> diphosphate(3-) + 3',5'-cyclic AMP(1-)  (intracellular)
   Genes: MetaCyc_GHX6_2173_MONOMER or MetaCyc_GHX6_2419_MONOMER

64. Xanthosine 5'-phosphate phosphohydrolase, EC 3.1.3.5
   H2O + 5'-xanthylate(2-) <=> xanthosine + phosphate  (intracellular)
   Genes: surE or MetaCyc_GHX6_1610_MONOMER

65. Xanthosine:orthophosphate ribosyltransferase, EC 2.4.2.-, 2.4.2.1
   9H-xanthine + alpha-D-ribose 1-phosphate(2-) <=> xanthosine + phosphate  (intracellular)
   Genes: PRU_RS01550 or MetaCyc_GHX6_303_MONOMER

66. inosine:phosphate alpha-D-ribosyltransferase, EC 2.4.2.1, 2.4.2.15, 2.4.2.44
   hypoxanthine + alpha-D-ribose 1-phosphate(2-) <=> inosine + phosphate  (intracellular)
   Genes: PRU_RS01550

67. ATP:D-ribose-5-phosphate diphosphotransferase, EC 2.7.6.1
   H(+) + AMP + 5-phosphoribosyl diphosphate <=> ATP + D-ribose 5-phosphate  (intracellular)
   Genes: PRU_RS03430 or MetaCyc_GHX6_650_MONOMER

68. ADP-ribose ribophosphohydrolase, EC 3.6.1.-, 3.6.1.13, 3.6.1.21, 3.6.1.53
   H2O + ADP-D-ribose <=> 2 H(+) + AMP + D-ribose 5-phosphate  (intracellular)
   Genes: MetaCyc_GHX6_331_MONOMER

69. 1-(5-Phosphoribosyl)-5-amino-4-carboxyimidazole:L-aspartate ligase (ADP-forming), EC 6.3.2.6
   H(+) + (2S)-2-[5-amino-1-(5-O-phosphonato-beta-D-ribosyl)imidazole-4-carboxamido]succinate + ADP + phosphate <=> ATP + L-aspartate(1-) + 5-amino-1-(5-phosphonato-D-ribosyl)imidazole-4-carboxylate  (intracellular)
   Genes: PRU_RS03685 or MetaCyc_GHX6_699_MONOMER

70. 5-carboxyamino-1-(5-phospho-D-ribosyl)imidazole carboxymutase, EC 5.4.99.18
   5-amino-1-(5-phosphonato-D-ribosyl)imidazole-4-carboxylate <=> 5-carboxylatoamino-1-(5-O-phosphonato-D-ribosyl)imidazole(3-)  (intracellular)
   Genes: purE or MetaCyc_GHX6_2774_MONOMER

71. ATP:AMP phosphotransferase, EC 2.7.4.3
   AMP + ATP <=> 2 ADP  (intracellular)
   Genes: PRU_RS14725 or MetaCyc_GHX6_2786_MONOMER

72. 2',3'-Cyclic GMP 3'-nucleotidohydrolase, EC 3.1.4.16
   H2O + 2',3'-cyclic GMP <=> H(+) + 3'-GMP  (intracellular)
   Genes: PRU_RS06790

73. 2',3'-Cyclic AMP 3'-nucleotidohydrolase, EC 3.1.4.16
   H2O + 2',3'-cyclic AMP <=> H(+) + 3'-AMP  (intracellular)
   Genes: PRU_RS06790

74. ATP:ADP phosphatransferase, EC 2.4.2.12, 2.7.4.6, 3.6.4.10
   ATP + ADP <=> ATP + ADP  (intracellular)
   Genes: pyk

75. ATP:adenosine 5'-phosphotransferase, EC 2.7.1.20, 2.7.1.74
   H(+) + AMP + ADP <=> adenosine + ATP  (intracellular)
   Genes: surE

76. Adenosine 5'-monophosphate phosphohydrolase, EC 3.1.3.1, 3.1.3.2, 3.1.3.31, 3.1.3.5, 3.1.3.6, 3.6.1.11, 3.6.1.5, 3.6.1.9
   adenosine + phosphate <=> AMP + H2O  (intracellular)
   Genes: surE or MetaCyc_GHX6_1610_MONOMER

77. Adenosine:phosphate alpha-D-ribosyltransferase, EC 2.4.2.1, 2.4.2.28
   adenosine + phosphate <=> adenine + alpha-D-ribose 1-phosphate(2-)  (intracellular)
   Genes: PRU_RS01550 or MetaCyc_GHX6_673_MONOMER

78. Adenosine ribohydrolase, EC 3.2.2.1, 3.2.2.7, 3.2.2.8
   H2O + adenosine <=> adenine + beta-D-ribose  (intracellular)
   Genes: PRU_RS01550

79. guanosine:phosphate alpha-D-ribosyltransferase, EC 2.4.2.1, 2.4.2.15
   guanine + alpha-D-ribose 1-phosphate(2-) <=> guanosine + phosphate  (intracellular)
   Genes: PRU_RS01550 or MetaCyc_GHX6_303_MONOMER

80. ATP phosphohydrolase, EC 3.6.3.6
   H2O + ATP <=> H(+) + ADP + phosphate  (intracellular)
   Genes: MetaCyc_GHX6_2141_MONOMER or MetaCyc_GHX6_2340_MONOMER or MetaCyc_GHX6_2641_MONOMER

81. guanosine 3'-diphosphate 5'-triphosphate 5'-phosphohydrolase, EC 3.6.1.11, 3.6.1.40
   2 H(+) + guanosine 3',5'-bis(diphosphate) + phosphate <=> H(+) + guanosine 3'-diphosphate 5'-triphosphate + H2O  (intracellular)

82. ATP:GTP 3'-diphosphotransferase, EC 2.7.6.5
   H(+) + AMP + guanosine 3'-diphosphate 5'-triphosphate <=> ATP + GTP  (intracellular)
   Genes: PRU_RS00065 or PRU_RS06295 or MetaCyc_GHX6_1164_MONOMER

Genes: pyk, MetaCyc_GHX6_661_MONOMER, PRU_RS03430, MetaCyc_GHX6_650_MONOMER, PRU_RS02810, PRU_RS10195, MetaCyc_GHX6_536_MONOMER, purD, MetaCyc_GHX6_1745_MONOMER, purT, purN, PRU_RS08835, PRU_RS09960, MetaCyc_GHX6_1973_MONOMER, PRU_RS03670, MetaCyc_GHX6_696_MONOMER, MetaCyc_GHX6_1862_MONOMER, purB, MetaCyc_GHX6_55_MONOMER, PRU_RS03685, MetaCyc_GHX6_699_MONOMER, pnp, PRU_RS10775, rpoC, rpoB, nrdD, PRU_RS14635, holA, PRU_RS04270, dnaN, PRU_RS06190, PRU_RS08380, PRU_RS08795, dnaE, polA, PRU_RS14425, PRU_RS14725, MetaCyc_GHX6_2786_MONOMER, PRU_RS05115, MetaCyc_GHX6_954_MONOMER, surE, MetaCyc_GHX6_1610_MONOMER, PRU_RS12735, MetaCyc_GHX6_2404_MONOMER, PRU_RS01550, MetaCyc_GHX6_673_MONOMER, MetaCyc_GHX6_303_MONOMER, guaB, MetaCyc_GHX6_31_MONOMER, guaA, MetaCyc_GHX6_1622_MONOMER, MetaCyc_GHX6_1905_MONOMER, hpt, MetaCyc_GHX6_562_MONOMER, MetaCyc_GHX6_2785_MONOMER, PRU_RS02945, gmk, MetaCyc_GHX6_2472_MONOMER, PRU_RS00065, PRU_RS06295, MetaCyc_GHX6_1164_MONOMER, purL, MetaCyc_GHX6_2587_MONOMER, mazG, PRU_2528, PRU_RS06790, dgt, MetaCyc_GHX6_2832_MONOMER, MetaCyc_GHX6_1653_MONOMER, purE, MetaCyc_GHX6_2774_MONOMER, MetaCyc_GHX6_2761_MONOMER, MetaCyc_GHX6_2762_MONOMER, MetaCyc_GHX6_74_MONOMER, MetaCyc_GHX6_2857_MONOMER, MetaCyc_GHX6_2622_MONOMER, MetaCyc_GHX6_1502_MONOMER, MetaCyc_GHX6_2141_MONOMER, MetaCyc_GHX6_2340_MONOMER, MetaCyc_GHX6_2641_MONOMER, MetaCyc_GHX6_331_MONOMER, MetaCyc_GHX6_2173_MONOMER, MetaCyc_GHX6_2419_MONOMER, MetaCyc_GHX6_170_MONOMER

Subsystem: Purine metabolism